ecModel (SysBioChalmers/EnzymeConstrained_humanModels): Protein assembly
Organism: Homo sapiens
4 reactions and 1 gene.

1. HMR_5156
   261 ATP + 3 glycyl-tRNA(gly) + 348 H2O + 3 L-alanyl-tRNA(ala) + L-arginyl-tRNA(arg) + L-asparaginyl-tRNA(asn) + 13 L-aspartyl-tRNA(asp) + L-cysteinyl-tRNA(cys) + 3 L-glutaminyl-tRNA(gln) + 9 L-glutamyl-tRNA(glu) + L-histidyl-tRNA(his) + 8 L-isoleucyl-tRNA(ile) + 10 L-leucyl-tRNA(leu) + 7 L-lysyl-tRNA(lys) + 5 L-methionyl-tRNA(met) + 3 L-phenylalanyl-tRNA(phe) + 5 L-prolyl-tRNA(pro) + 3 L-seryl-tRNA(ser) + L-threonyl-tRNA(thr) + 4 L-tyrosyl-tRNA(tyr) + 6 L-valyl-tRNA(val) → 261 ADP + mitoApo-[ACP] + 261 Pi + 3 tRNA(ala) + tRNA(arg) + tRNA(asn) + 13 tRNA(asp) + tRNA(cys) + 3 tRNA(gln) + 9 tRNA(glu) + 3 tRNA(gly) + tRNA(his) + 8 tRNA(ile) + 10 tRNA(leu) + 7 tRNA(lys) + 5 tRNA(met) + 3 tRNA(phe) + 5 tRNA(pro) + 3 tRNA(ser) + tRNA(thr) + 4 tRNA(tyr) + 6 tRNA(val)  (cytosol)

2. HMR_5171
   975 ATP + 28 glycyl-tRNA(gly) + 1300 H2O + 38 L-alanyl-tRNA(ala) + 23 L-arginyl-tRNA(arg) + 5 L-asparaginyl-tRNA(asn) + 14 L-aspartyl-tRNA(asp) + 6 L-cysteinyl-tRNA(cys) + 7 L-glutaminyl-tRNA(gln) + 15 L-glutamyl-tRNA(glu) + 10 L-histidyl-tRNA(his) + 6 L-isoleucyl-tRNA(ile) + 37 L-leucyl-tRNA(leu) + 14 L-lysyl-tRNA(lys) + 14 L-methionyl-tRNA(met) + 10 L-phenylalanyl-tRNA(phe) + 26 L-prolyl-tRNA(pro) + 25 L-seryl-tRNA(ser) + 10 L-threonyl-tRNA(thr) + 3 L-tryptophanyl-tRNA(trp) + 14 L-tyrosyl-tRNA(tyr) + 20 L-valyl-tRNA(val) → 975 ADP + apocytochrome-C + 975 Pi + 38 tRNA(ala) + 23 tRNA(arg) + 5 tRNA(asn) + 14 tRNA(asp) + 6 tRNA(cys) + 7 tRNA(gln) + 15 tRNA(glu) + 28 tRNA(gly) + 10 tRNA(his) + 6 tRNA(ile) + 37 tRNA(leu) + 14 tRNA(lys) + 14 tRNA(met) + 10 tRNA(phe) + 26 tRNA(pro) + 25 tRNA(ser) + 10 tRNA(thr) + 3 tRNA(trp) + 14 tRNA(tyr) + 20 tRNA(val)  (cytosol)

3. DM_PROTEIN
   [protein] [cytosol] → [protein] [boundary] Closed in the default model.

4. (No1) (HMR_5166No1)
   801 ATP [cytosol] + 11 glycyl-tRNA(gly) [cytosol] + 1068 H2O [cytosol] + 23 L-alanyl-tRNA(ala) [cytosol] + 17 L-arginyl-tRNA(arg) [cytosol] + 5 L-asparaginyl-tRNA(asn) [cytosol] + 16 L-aspartyl-tRNA(asp) [cytosol] + 19 L-glutaminyl-tRNA(gln) [cytosol] + 30 L-glutamyl-tRNA(glu) [cytosol] + 6 L-histidyl-tRNA(his) [cytosol] + 41 L-leucyl-tRNA(leu) [cytosol] + 22 L-lysyl-tRNA(lys) [cytosol] + 4 L-methionyl-tRNA(met) [cytosol] + 8 L-phenylalanyl-tRNA(phe) [cytosol] + 10 L-prolyl-tRNA(pro) [cytosol] + 16 L-seryl-tRNA(ser) [cytosol] + 12 L-threonyl-tRNA(thr) [cytosol] + 5 L-tryptophanyl-tRNA(trp) [cytosol] + 7 L-tyrosyl-tRNA(tyr) [cytosol] + 15 L-valyl-tRNA(val) [cytosol] + 0.049603 prot_P13497 [extracellular] → 801 ADP [cytosol] + apoA1 [cytosol] + 801 Pi [cytosol] + 23 tRNA(ala) [cytosol] + 17 tRNA(arg) [cytosol] + 5 tRNA(asn) [cytosol] + 16 tRNA(asp) [cytosol] + 19 tRNA(gln) [cytosol] + 30 tRNA(glu) [cytosol] + 11 tRNA(gly) [cytosol] + 6 tRNA(his) [cytosol] + 41 tRNA(leu) [cytosol] + 22 tRNA(lys) [cytosol] + 4 tRNA(met) [cytosol] + 8 tRNA(phe) [cytosol] + 10 tRNA(pro) [cytosol] + 16 tRNA(ser) [cytosol] + 12 tRNA(thr) [cytosol] + 5 tRNA(trp) [cytosol] + 7 tRNA(tyr) [cytosol] + 15 tRNA(val) [cytosol]
   Genes: BMP1